Drug metabolism in Escherichia coli 97 0010 (part 2 of 2)
Subsystem of AGORA2 Escherichia coli 97 0010, a genome-scale metabolic model of Escherichia coli 97 0010, version 2.01. It holds 184 reactions and 5 genes.

- M2 Glucuronide + H2O -> D-glucuronate + Gemfibrozil M2 (Benzyl Alcohol Metabolite) + H+ in the cytosol. M2 Glucuronide beta-glucuronidase, encoded by 1005419.3.2133_56.peg or 1005419.3.2134_56.peg.
- M1 Glucuronide + H2O -> D-glucuronate + Gemfibrozil M1 (4-Ring Hydroxylated Metabolite) + H+ in the cytosol. M1 Glucuronide beta-glucuronidase, encoded by 1005419.3.2133_56.peg or 1005419.3.2134_56.peg.
- glucuronide-thiomethyl-acetaminophen conjugate + H2O -> D-glucuronate + thiomethyl-conjugate-acetaminophen in the cytosol. glucuronide-thiomethyl-acetaminophen conjugate beta-glucuronidase, encoded by 1005419.3.2133_56.peg or 1005419.3.2134_56.peg.
- ATP [cytosol] + H2O [cytosol] + potassium [periplasm] -> ADP [cytosol] + H+ [periplasm] + potassium [cytosol] + phosphate [cytosol]. H+/K+ Gastric/Non-Gastric P-ATPase And ABC ATPase, periplasmatic (EC 3.6.3.10, 3.6.3.12), no gene assigned.
- H2O + Hesperetin 3,7-Diglucuronide -> D-glucuronate + Hesperetin 7-O-Glucuronide (Aglycone Of Hesperidin) in the cytosol. Hesperetin 3 7-Diglucuronide beta-glucuronidase, encoded by 1005419.3.2133_56.peg or 1005419.3.2134_56.peg.
- H2O + Hesperetin 7-O-Glucuronide (Aglycone Of Hesperidin) -> D-glucuronate + Hesperetin in the cytosol. Hesperetin 7-O-Glucuronide (Aglycone Of Hesperidin) beta-glucuronidase, encoded by 1005419.3.2133_56.peg or 1005419.3.2134_56.peg.
- H2O + Hesperetin 3,7-Diglucuronide -> D-glucuronate + Hesperetin 3-O-Glucuronide (Aglycone Of Hesperidin) in the cytosol. Hesperetin 3 7-Diglucuronide beta-glucuronidase, encoded by 1005419.3.2133_56.peg or 1005419.3.2134_56.peg.
- H2O + Hesperetin 3-O-Glucuronide (Aglycone Of Hesperidin) -> D-glucuronate + Hesperetin in the cytosol. Hesperetin 3-O-Glucuronide (Aglycone Of Hesperidin) beta-glucuronidase, encoded by 1005419.3.2133_56.peg or 1005419.3.2134_56.peg.
- H2O + Hesperetin 3-O-Glucuronide 7-Sulfate -> D-glucuronate + H+ + Hesperetin 7-O-Sulfate in the cytosol. Hesperetin 3-O-Glucuronide 7-Sulfate beta-glucuronidase, encoded by 1005419.3.2133_56.peg or 1005419.3.2134_56.peg.
- H2O + Hesperetin 7-O-Glucuronide 3-Sulfate -> D-glucuronate + H+ + Hesperetin 3-O-Sulfate in the cytosol. Hesperetin 7-O-Glucuronide 3-Sulfate beta-glucuronidase, encoded by 1005419.3.2133_56.peg or 1005419.3.2134_56.peg.
- H2O + ibuprofen acyl glucuronide -> D-glucuronate + H+ + ibuprofen-S in the cytosol. ibuprofen acyl glucuronide beta-glucuronidase, encoded by 1005419.3.2133_56.peg or 1005419.3.2134_56.peg.
- H2O + Indomethacin Glucuronide -> D-glucuronate + H+ + Indomethacin in the cytosol. Indomethacin Glucuronide beta-glucuronidase, encoded by 1005419.3.2133_56.peg or 1005419.3.2134_56.peg.
- H2O + Indanyl Glucuronide M1 -> D-glucuronate + H+ + Indinavir in the cytosol. Indanyl Glucuronide M1 beta-glucuronidase, encoded by 1005419.3.2133_56.peg or 1005419.3.2134_56.peg.
- Acetyl-CoA + Isoniazid <-> N-Acetylisoniazid + CoA in the cytosol. 5-aminosalicylic acid acetylation, encoded by 1005419.3.1946_48.peg or 1005419.3.1947_48.peg.
- H2O + Isosorbide 5-Mononitrate 2-Beta-D-Glucuronide -> D-glucuronate + Isosorbide 5-Mononitrate in the cytosol. Isosorbide 5-Mononitrate 2-Beta-D-Glucuronide beta-glucuronidase, encoded by 1005419.3.2133_56.peg or 1005419.3.2134_56.peg.
- H2O + Ketoprofen Glucuronide -> D-glucuronate + H+ + Ketoprofen (2-(3-Benzoylphenyl)Propionic Acid) in the cytosol. Ketoprofen Glucuronide beta-glucuronidase, encoded by 1005419.3.2133_56.peg or 1005419.3.2134_56.peg.
- H2O + Losartan-N1-glucuronide -> D-glucuronate + H+ + Losartan in the cytosol. Losartan-N1-glucuronide beta-glucuronidase, encoded by 1005419.3.2133_56.peg or 1005419.3.2134_56.peg.
- H2O + Losartan-M4 (glucuronide derivative) -> D-glucuronate + H+ + Losartan-E3174/ losartan-M6 in the cytosol. Losartan-M4 (glucuronide derivative) beta-glucuronidase, encoded by 1005419.3.2133_56.peg or 1005419.3.2134_56.peg.
- H2O + Losartan-N2-glucuronide / Losartan-M7 -> D-glucuronate + H+ + Losartan in the cytosol. Losartan-N2-glucuronide / Losartan-M7 beta-glucuronidase, encoded by 1005419.3.2133_56.peg or 1005419.3.2134_56.peg.
- H2O + Midazolam-Glucuronide -> D-glucuronate + H+ + Midazolam in the cytosol. Midazolam-glucuronide beta-glucuronidase, encoded by 1005419.3.2133_56.peg or 1005419.3.2134_56.peg.
- H2O + Midazolam Glucuronide -> D-glucuronate + Midazolam in the cytosol. Midazolam Glucuronide beta-glucuronidase, encoded by 1005419.3.2133_56.peg or 1005419.3.2134_56.peg.
- H2O + Misonidazole Glucuronide -> D-glucuronate + Misonidazole in the cytosol. Misonidazole Glucuronide beta-glucuronidase, encoded by 1005419.3.2133_56.peg or 1005419.3.2134_56.peg.
- H2O + Morphine 3-Glucuronide -> D-glucuronate + H+ + Morphine in the cytosol. Morphine 3-Glucuronide beta-glucuronidase, encoded by 1005419.3.2133_56.peg or 1005419.3.2134_56.peg.
- H2O + Morphine 6-Glucuronide -> D-glucuronate + H+ + Morphine in the cytosol. Morphine 6-Glucuronide beta-glucuronidase, encoded by 1005419.3.2133_56.peg or 1005419.3.2134_56.peg.
- H2O + Metronidazole Beta-D-Glucuronide -> D-glucuronate + Metronidazole in the cytosol. Metronidazole Beta-D-Glucuronide beta-glucuronidase, encoded by 1005419.3.2133_56.peg or 1005419.3.2134_56.peg.
- H2O + Nisoldipine (M5) Glucuronide -> D-glucuronate + H+ + Nisoldipine (M5) in the cytosol. Nisoldipine (M5) Glucuronide beta-glucuronidase, encoded by 1005419.3.2133_56.peg or 1005419.3.2134_56.peg.
- H2O + H+ + Norverapamil Glucuronide -> D-glucuronate + Norverapamil in the cytosol. Norverapamil Glucuronide beta-glucuronidase, encoded by 1005419.3.2133_56.peg or 1005419.3.2134_56.peg.
- Norverapamil [cytosol] -> Norverapamil [periplasm]. beta-glucuronidase reaction product export Norverapamil, periplasmatic, no gene assigned.
- 3 H+ [periplasm] + 3 NADPH [cytosol] + Nitrazepam, Benzalin, Neozepam [periplasm] <-> 7-Amino Nitrozepam [periplasm] + 2 H2O [periplasm] + 3 NADP+ [cytosol]. Nitrazepam Microbiota nitroreduction, periplasmatic, no gene assigned.
- N-Hydroxylated Phenacetin Glucuronide + H2O -> N-Hydroxylated Phenacetin + D-glucuronate in the cytosol. N-Hydroxylated Phenacetin Glucuronide beta-glucuronidase, encoded by 1005419.3.2133_56.peg or 1005419.3.2134_56.peg.
- H2O + O-Desmethylepigalantamine Glucuronide -> D-glucuronate + O-Desmethylepigalantamine in the cytosol. O-Desmethylepigalantamine Glucuronide beta-glucuronidase, encoded by 1005419.3.2133_56.peg or 1005419.3.2134_56.peg.
- H2O + O-Desmethylgalantamine Glucuronide -> D-glucuronate + O-Desmethylgalantamine in the cytosol. O-Desmethylgalantamine Glucuronide beta-glucuronidase, encoded by 1005419.3.2133_56.peg or 1005419.3.2134_56.peg.
- H2O + Etravarine Monohydroxylated Glucuronide (M7) -> D-glucuronate + H+ + Etravarine Monohydroxylated (M1, M2, M3) in the cytosol. Etravarine Monohydroxylated Glucuronide (M7) beta-glucuronidase, encoded by 1005419.3.2133_56.peg or 1005419.3.2134_56.peg.
- H2O + Phenobarbital O-Glucuronide -> D-glucuronate + P-Hydroxyphenobarbital in the cytosol. Phenobarbital O-Glucuronide beta-glucuronidase, encoded by 1005419.3.2133_56.peg or 1005419.3.2134_56.peg.
- H2O + 3-(3-Hydroxyphenyl)Propionate Glucuronide -> D-glucuronate + p-hydroxyphenylpropionic acid in the cytosol. 3-(3-Hydroxyphenyl)Propionate Glucuronide beta-glucuronidase, encoded by 1005419.3.2133_56.peg or 1005419.3.2134_56.peg.
- H2O + Phenacetin Glucuronide -> N-Hydroxylated Phenacetin + D-glucuronate in the cytosol. Phenacetin Glucuronide beta-glucuronidase, encoded by 1005419.3.2133_56.peg or 1005419.3.2134_56.peg.
- H2O + Probenecid Acyl Beta-D-Glucuronide -> D-glucuronate + H+ + Probenecid in the cytosol. Probenecid Acyl Beta-D-Glucuronide beta-glucuronidase, encoded by 1005419.3.2133_56.peg or 1005419.3.2134_56.peg.
- H2O + Prontosil Glucuronide -> D-glucuronate + Prontosil in the cytosol. Prontosil Glucuronide beta-glucuronidase, encoded by 1005419.3.2133_56.peg or 1005419.3.2134_56.peg.
- H2O + Propranolol Glucuronide -> D-glucuronate + Propranolol in the cytosol. Propranolol Glucuronide beta-glucuronidase, encoded by 1005419.3.2133_56.peg or 1005419.3.2134_56.peg.
- H2O + Paroxetine Mii Glucuronide -> D-glucuronate + H+ + Paroxetine Mii in the cytosol. Paroxetine Mii Glucuronide beta-glucuronidase, encoded by 1005419.3.2133_56.peg or 1005419.3.2134_56.peg.
- H2O + Paroxetine Mi Glucuronide -> D-glucuronate + H+ + Paroxetine Mi in the cytosol. Paroxetine Mi Glucuronide beta-glucuronidase, encoded by 1005419.3.2133_56.peg or 1005419.3.2134_56.peg.
- 2 H2O + pitavastatin-glucuronide -> 2 D-glucuronate + 2 H+ + pitavastatin in the cytosol. pitavastatin-glucuronide beta-glucuronidase, encoded by 1005419.3.2133_56.peg or 1005419.3.2134_56.peg.
- H2O + pravastatin glucuronide -> D-glucuronate + pravastatin in the cytosol. pravastatin glucuronide beta-glucuronidase, encoded by 1005419.3.2133_56.peg or 1005419.3.2134_56.peg.
- H2O + Lactam N-Glucuronide Of R406 -> D-glucuronate + H+ + R406 in the cytosol. Lactam N-Glucuronide Of R406 beta-glucuronidase, encoded by 1005419.3.2133_56.peg or 1005419.3.2134_56.peg.
- H2O + Glucuronide R529 -> D-glucuronate + H+ + R529 in the cytosol. Glucuronide R529 beta-glucuronidase, encoded by 1005419.3.2133_56.peg or 1005419.3.2134_56.peg.
- H2O + regorafenib-N-ß-glucuronide -> D-glucuronate + H+ + Regorafenib in the cytosol. Regorafenib-glucuronide beta-glucuronidase, encoded by 1005419.3.2133_56.peg or 1005419.3.2134_56.peg.
- H2O + Repaglinide Acyl-Beta-D-Glucuronide -> D-glucuronate + H+ + Repaglinide in the cytosol. Repaglinide Acyl-Beta-D-Glucuronide beta-glucuronidase, encoded by 1005419.3.2133_56.peg or 1005419.3.2134_56.peg.
- H2O + SKF 104557 Carbamyl Glucuronide -> CO2 + D-glucuronate + H+ + SKF 104557 (N-Despropyl Ropinirole) in the cytosol. SKF 104557 Carbamyl Glucuronide beta-glucuronidase, encoded by 1005419.3.2133_56.peg or 1005419.3.2134_56.peg.
- H2O + SKF 96990 Glucuronide -> D-glucuronate + SKF 96990 in the cytosol. SKF 96990 Glucuronide beta-glucuronidase, encoded by 1005419.3.2133_56.peg or 1005419.3.2134_56.peg.
- H2O + SKF 89124 Glucuronide -> D-glucuronate + Hydroxy Ropinirole in the cytosol. SKF 89124 Glucuronide beta-glucuronidase, encoded by 1005419.3.2133_56.peg or 1005419.3.2134_56.peg.
- 2 H2O + rosuvastatin-glucuronide -> 2 D-glucuronate + 2 H+ + rosuvastatin in the cytosol. rosuvastatin-glucuronide beta-glucuronidase, encoded by 1005419.3.2133_56.peg or 1005419.3.2134_56.peg.
- R-6-Hydroxywarfarin Glucuronate + H2O -> R-6-Hydroxywarfarin + D-glucuronate + 2 H+ in the cytosol. R-6-Hydroxywarfarin Glucuronate beta-glucuronidase, encoded by 1005419.3.2133_56.peg or 1005419.3.2134_56.peg.
- R-7-Hydroxy Warfarin Glucuronate + H2O -> R-7-Hydroxywarfarin + D-glucuronate + 2 H+ in the cytosol. R-7-Hydroxy Warfarin Glucuronate beta-glucuronidase, encoded by 1005419.3.2133_56.peg or 1005419.3.2134_56.peg.
- R-8-Hydroxywarfarin Glucuronate + H2O -> R-8-Hydroxywarfarin + D-glucuronate + 2 H+ in the cytosol. R-8-Hydroxywarfarin Glucuronate beta-glucuronidase, encoded by 1005419.3.2133_56.peg or 1005419.3.2134_56.peg.
- H2O + SCH 488128 -> Ezetimibe + D-glucuronate in the cytosol. SCH 488128 beta-glucuronidase, encoded by 1005419.3.2133_56.peg or 1005419.3.2134_56.peg.
- H2O + SCH 57871 Glucuronide -> D-glucuronate + SCH 57871 in the cytosol. SCH 57871 Glucuronide beta-glucuronidase, encoded by 1005419.3.2133_56.peg or 1005419.3.2134_56.peg.
- 2-Demethylmenaquinol 8 [cytosol] + selenate [periplasm] -> 2-Demethylmenaquinone 8 [cytosol] + H2O [periplasm] + selenite [periplasm]. Selenate reductase (2-demethylmenaquinone), periplasmatic, no gene assigned.
- Menaquinol 8 [cytosol] + selenate [periplasm] -> H2O [periplasm] + Menaquinone 8 [cytosol] + selenite [periplasm]. Selenate reductase (Menaquinol), periplasmatic, no gene assigned.
- H2O + Nw 1689 Acyl Glucuronide -> D-glucuronate + H+ + Nw 1689 (N-Dealkylated Safinamide) in the cytosol. Nw 1689 Acyl Glucuronide beta-glucuronidase, encoded by 1005419.3.2133_56.peg or 1005419.3.2134_56.peg.
- H2O + Sulfathiazole Glucuronide -> D-glucuronate + Sulfathiazole in the cytosol. Sulfathiazole Glucuronide beta-glucuronidase, encoded by 1005419.3.2133_56.peg or 1005419.3.2134_56.peg.
- H2O + simvastatin-acyl-glucuronide -> D-glucuronate + H+ + simvastatin dihydroxy acid form in the cytosol. simvastatin-acyl-glucuronide beta-glucuronidase, encoded by 1005419.3.2133_56.peg or 1005419.3.2134_56.peg.
- H2O + 2-Sulfamoylacetylphenol Glucuronide -> D-glucuronate + H+ + 2-Sulfamoylacetylphenol in the cytosol. 2-Sulfamoylacetylphenol Glucuronide beta-glucuronidase, encoded by 1005419.3.2133_56.peg or 1005419.3.2134_56.peg.
- H2O + SN38 glucuronide -> D-glucuronate + H+ + SN-38 in the cytosol. SN38 glucuronide beta-glucuronidase, encoded by 1005419.3.2133_56.peg or 1005419.3.2134_56.peg.
- H2O + Sulfinpyrazone Glucuronide -> D-glucuronate + Sulfinpyrazone in the cytosol. Sulfinpyrazone Glucuronide beta-glucuronidase, encoded by 1005419.3.2133_56.peg or 1005419.3.2134_56.peg.
- H2O + Sulfinpyrazone Sulfone Glucuronide -> D-glucuronate + Sulfinpyrazone Sulfone in the cytosol. Sulfinpyrazone Sulfone Glucuronide beta-glucuronidase, encoded by 1005419.3.2133_56.peg or 1005419.3.2134_56.peg.
- H2O + Sitagliptin M3 (Ether Glucuronide Conjugate Of A Hydroxylated Derivative) -> D-glucuronate + Sitagliptin in the cytosol. Sitagliptin M3 (Ether Glucuronide Conjugate Of A Hydroxylated Derivative) beta-glucuronidase, encoded by 1005419.3.2133_56.peg or 1005419.3.2134_56.peg.
- H2O + H+ + Sitagliptin M4 (N-Carbomyl Glucuronide Conjugate) -> CO2 + D-glucuronate + Sitagliptin in the cytosol. Sitagliptin M4 (N-Carbomyl Glucuronide Conjugate) beta-glucuronidase, encoded by 1005419.3.2133_56.peg or 1005419.3.2134_56.peg.
- S-4-Hydroxywarfarin Glucuronate + H2O -> S-4-Hydroxywarfarin + D-glucuronate + 2 H+ in the cytosol. S-4-Hydroxywarfarin Glucuronate beta-glucuronidase, encoded by 1005419.3.2133_56.peg or 1005419.3.2134_56.peg.
- S-6-Hydroxywarfarin Glucuronate + H2O -> S-6-Hydroxywarfarin + D-glucuronate + 2 H+ in the cytosol. S-6-Hydroxywarfarin Glucuronate beta-glucuronidase, encoded by 1005419.3.2133_56.peg or 1005419.3.2134_56.peg.
- H2O + N-(2-Methyl-3-Chlorophenyl)-Anthranilic Acid -> D-glucuronate + H+ + Tolfenamic Acid in the cytosol. N-(2-Methyl-3-Chlorophenyl)-Anthranilic Acid beta-glucuronidase, encoded by 1005419.3.2133_56.peg or 1005419.3.2134_56.peg.
- H2O + Troglitazone Glucuronide -> D-glucuronate + Troglitazone in the cytosol. Troglitazone Glucuronide beta-glucuronidase, encoded by 1005419.3.2133_56.peg or 1005419.3.2134_56.peg.
- 2 H+ [periplasm] + NADH [cytosol] + NADP+ [cytosol] -> 2 H+ [cytosol] + NAD+ [cytosol] + NADPH [cytosol]. NAD(P) transhydrogenase, periplasmatic (EC 1.6.1.1), no gene assigned.
- H2O + N-(2-Hydroxymethyl-3-Chlorophenyl)-Anthranilic Acid -> D-glucuronate + H+ + Tolfenamic Acid 2 in the cytosol. N-(2-Hydroxymethyl-3-Chlorophenyl)-Anthranilic Acid beta-glucuronidase, encoded by 1005419.3.2133_56.peg or 1005419.3.2134_56.peg.
- H2O + N-(2-Hydroxymethyl-3-Chloro-4-Hydroxyphenyl)-Anthranilic Acid -> D-glucuronate + H+ + Tolfenamic Acid 2A in the cytosol. N-(2-Hydroxymethyl-3-Chloro-4-Hydroxyphenyl)-Anthranilic Acid beta-glucuronidase, encoded by 1005419.3.2133_56.peg or 1005419.3.2134_56.peg.
- H2O + N-(2-Formyl-3-Chlorophenyl) Anthranilic Acid -> D-glucuronate + H+ + Tolfenamic Acid 3 in the cytosol. N-(2-Formyl-3-Chlorophenyl) Anthranilic Acid beta-glucuronidase, encoded by 1005419.3.2133_56.peg or 1005419.3.2134_56.peg.
- H2O + Tolfenamic Acid M4A -> D-glucuronate + H+ + Tolfenamic Acid 1A in the cytosol. Tolfenamic Acid M4A beta-glucuronidase, encoded by 1005419.3.2133_56.peg or 1005419.3.2134_56.peg.
- H2O + N-(2-Methyl-3- Chloro-4-Hydroxyphenyl)-Anthranilic Acid -> D-glucuronate + H+ + Tolfenamic Acid 1A in the cytosol. N-(2-Methyl-3- Chloro-4-Hydroxyphenyl)-Anthranilic Acid beta-glucuronidase, encoded by 1005419.3.2133_56.peg or 1005419.3.2134_56.peg.
- H2O + Tolfenamic Acid M5A -> D-glucuronate + Tolfenamic Acid 1B in the cytosol. Tolfenamic Acid M5A beta-glucuronidase, encoded by 1005419.3.2133_56.peg or 1005419.3.2134_56.peg.
- H2O + Tolfenamic Acid M5B -> D-glucuronate + N-(2-Methyl-3-Chloro-5-Hydroxyphenyl)-Anthranilic Acid in the cytosol. Tolfenamic Acid M5B beta-glucuronidase, encoded by 1005419.3.2133_56.peg or 1005419.3.2134_56.peg.
- H2O + N-(2-Methyl-3-Chloro-5-Hydroxyphenyl)-Anthranilic Acid -> D-glucuronate + H+ + Tolfenamic Acid 1B in the cytosol. N-(2-Methyl-3-Chloro-5-Hydroxyphenyl)-Anthranilic Acid beta-glucuronidase, encoded by 1005419.3.2133_56.peg or 1005419.3.2134_56.peg.
- H2O + N-(2-Carboxy-3-Chlorophenyl)-Anthranilic Acid -> D-glucuronate + H+ + Tolfenamic Acid 4 in the cytosol. N-(2-Carboxy-3-Chlorophenyl)-Anthranilic Acid beta-glucuronidase, encoded by 1005419.3.2133_56.peg or 1005419.3.2134_56.peg.
- H2O + N-(2-Methyl-3-Chloro-4-Metoxyphenyl)-Anthranilic Acid -> D-glucuronate + H+ + Tolfenamic Acid 1X in the cytosol. N-(2-Methyl-3-Chloro-4-Metoxyphenyl)-Anthranilic Acid beta-glucuronidase, encoded by 1005419.3.2133_56.peg or 1005419.3.2134_56.peg.
- H2O + Telmisartan Glucuronide -> D-glucuronate + H+ + Telmisartan in the cytosol. Telmisartan Glucuronide beta-glucuronidase, encoded by 1005419.3.2133_56.peg or 1005419.3.2134_56.peg.
- H2O + Tolcapone N-Acetyl Amino Glucuronide -> D-glucuronate + Tolcapone N-Acetyl Amino Metabolite in the cytosol. Tolcapone N-Acetyl Amino Glucuronide beta-glucuronidase, encoded by 1005419.3.2133_56.peg or 1005419.3.2134_56.peg.
- H2O + Tolcapone Amine Glucuronide -> D-glucuronate + Tolcapone Amine Derivative in the cytosol. Tolcapone Amine Glucuronide beta-glucuronidase, encoded by 1005419.3.2133_56.peg or 1005419.3.2134_56.peg.
- H2O + Tolcapone 3-Beta-D-Glucuronide -> D-glucuronate + Tolcapone in the cytosol. Tolcapone 3-Beta-D-Glucuronide beta-glucuronidase, encoded by 1005419.3.2133_56.peg or 1005419.3.2134_56.peg.
- H2O + Tempol 1-O-Glucuronide And 4-O-Glucoside -> D-glucuronate + H+ + Tempol 4-O-Glucoside in the cytosol. Tempol 1-O-Glucuronide And 4-O-Glucoside beta-glucuronidase, encoded by 1005419.3.2133_56.peg or 1005419.3.2134_56.peg.
- H2O + Tempol 4-O-Glucuronide -> D-glucuronate + H+ + Tempol Hydroxylamine in the cytosol. Tempol 4-O-Glucuronide beta-glucuronidase, encoded by 1005419.3.2133_56.peg or 1005419.3.2134_56.peg.
- H2O + thiomethyl-sulphoxide-acetaminophen-glucuronide -> D-glucuronate + thiomethyl-sulphoxide-conjugate-acetaminophen in the cytosol. thiomethyl-sulphoxide-acetaminophen-glucuronide beta-glucuronidase, encoded by 1005419.3.2133_56.peg or 1005419.3.2134_56.peg.
- 2 S-Adenosyl-L-homocysteine + Eltrombopag M3 (Glucuronide Conjugate) + 4 H+ + 2 NADH -> 2 S-Adenosyl-L-methionine + D-glucuronate + 2 NAD+ + Sb-611855 (Intermediate Of M3) in the cytosol. Eltrombopag M3 (Glucuronide Conjugate) beta-glucuronidase, encoded by 1005419.3.2133_56.peg or 1005419.3.2134_56.peg.
- S-Adenosyl-L-methionine + glucuronide-conjugate of 3-methoxy-acetaminophen + H2O -> 3-methoxy-acetaminophen + S-Adenosyl-L-homocysteine + D-glucuronate + H+ in the cytosol. glucuronide-conjugate of 3-methoxy-acetaminophen beta-glucuronidase, encoded by 1005419.3.2133_56.peg or 1005419.3.2134_56.peg.